# Metabolic pathways - Rhodococcus sp. JS3073 (part 7 of 8)
KEGG pathway rhjs01100
Organism: Rhodococcus sp. JS3073 (Prokaryotes > Bacteria > Actinomycetota > Rhodococcus)
Genes are placed on KEGG's reference pathway by orthology. The organism may not use every step.
Only part of this genome's gene assignments is listed here.

## Further reactions
  Protoporphyrin <=> Magnesium protoporphyrin. ATP + Protoporphyrin + Magnesium cation + H2O <=> ADP + Orthophosphate + Magnesium protoporphyrin + 2 H+ (R03877, EC 6.6.1.1). Catalysed by magnesium chelatase subunit D: OYT95_03490.
  Hydroxyproline <=> L-1-Pyrroline-3-hydroxy-5-carboxylate. Hydroxyproline + NAD+ <=> L-1-Pyrroline-3-hydroxy-5-carboxylate + NADH + H+ (R03291, EC 1.5.1.2). Catalysed by pyrroline-5-carboxylate reductase: proC.
  Hydroxyproline <=> L-1-Pyrroline-3-hydroxy-5-carboxylate. Hydroxyproline + NADP+ <=> L-1-Pyrroline-3-hydroxy-5-carboxylate + NADPH + H+ (R03293, EC 1.5.1.2). Catalysed by pyrroline-5-carboxylate reductase: proC.
  alpha-D-Ribose 1-phosphate <=> D-Ribose 5-phosphate (R01057, EC 5.4.2.2). Catalysed by phosphoglucomutase: pgm.
  UMP <=> UTP. UTP + H2O <=> UMP + Diphosphate (R00662, EC 3.6.1.9, 3.6.1.-). Catalysed by nucleoside triphosphate diphosphatase: OYT95_07855; nucleoside triphosphate pyrophosphatase: OYT95_05045.
  UMP <=> Uridine. UMP + H2O <=> Uridine + Orthophosphate (R00963, EC 3.1.3.5). Catalysed by 5'-nucleotidase: OYT95_16480; 5'-nucleotidase: OYT95_27520; 5'/3'-nucleotidase: OYT95_01170.
  UMP <=> Uracil. UMP + Diphosphate <=> Uracil + 5-Phospho-alpha-D-ribose 1-diphosphate (R00966, EC 2.4.2.9). Catalysed by uracil phosphoribosyltransferase: upp (OYT95_05230), upp (OYT95_37820); pyrimidine operon attenuation protein / uracil phosphoribosyltransferase: pyrR (OYT95_00460).
  Thiamin diphosphate <=> Thiamin monophosphate. Thiamin diphosphate + H2O <=> Thiamin monophosphate + Orthophosphate (R00615, EC 3.6.1.-). Catalysed by ribosome biogenesis GTPase / thiamine phosphate phosphatase: rsgA.
  Inositol 1-phosphate <=> myo-Inositol. Inositol 1-phosphate + H2O <=> myo-Inositol + Orthophosphate (R01185, EC 3.1.3.25). Catalysed by myo-inositol-1(or 4)-monophosphatase: OYT95_33740.
  myo-Inositol <=> 2,4,6/3,5-Pentahydroxycyclohexanone. myo-Inositol + NAD+ <=> 2,4,6/3,5-Pentahydroxycyclohexanone + NADH + H+ (R01183, EC 1.1.1.18). Catalysed by myo-inositol 2-dehydrogenase / D-chiro-inositol 1-dehydrogenase: OYT95_10195, OYT95_17740, OYT95_23760.
  2,4,6/3,5-Pentahydroxycyclohexanone <=> 3D-3,5/4-Trihydroxycyclohexane-1,2-dione. 2,4,6/3,5-Pentahydroxycyclohexanone <=> 3D-3,5/4-Trihydroxycyclohexane-1,2-dione + H2O (R02782, EC 4.2.1.44). Catalysed by inosose dehydratase: OYT95_31945.
  4-Hydroxybenzoate <=> 4-Hydroxybenzaldehyde. 4-Hydroxybenzaldehyde + NAD+ + H2O <=> 4-Hydroxybenzoate + NADH + H+ (R01293, EC 1.2.1.28). Catalysed by benzaldehyde dehydrogenase (NAD): OYT95_01405, OYT95_09945.
  4-Hydroxybenzaldehyde <=> 4-Cresol. 4-Cresol + 4 Oxidized azurin + H2O <=> 4-Hydroxybenzaldehyde + 4 Reduced azurin + 4 H+ (R02675, EC 1.17.9.1). Catalysed by 4-cresol dehydrogenase (hydroxylating) flavoprotein subunit: OYT95_21890.
  Links Ubiquinol and Ubiquinone. 2 Ubiquinol + Oxygen + 4 H+ <=> 2 Ubiquinone + 2 H2O + 4 H+ (R11325, EC 7.1.1.7). Catalysed by cytochrome bd ubiquinol oxidase subunit II: cydB (OYT95_12410).
  meso-2,6-Diaminoheptanedioate <=> UDP-N-acetylmuramoyl-L-alanyl-gamma-D-glutamyl-meso-2,6-diaminopimelate. ATP + UDP-N-acetylmuramoyl-L-alanyl-D-glutamate + meso-2,6-Diaminoheptanedioate <=> ADP + Orthophosphate + UDP-N-acetylmuramoyl-L-alanyl-gamma-D-glutamyl-meso-2,6-diaminopimelate (R02788, EC 6.3.2.13). Catalysed by UDP-N-acetylmuramoyl-L-alanyl-D-glutamate--2,6-diaminopimelate ligase: OYT95_32465, OYT95_33370.
  UDP-N-acetylmuramoyl-L-alanyl-gamma-D-glutamyl-meso-2,6-diaminopimelate <=> UDP-N-acetylmuramoyl-L-alanyl-D-glutamyl-6-carboxy-L-lysyl-D-alanyl-D-alanine. ATP + UDP-N-acetylmuramoyl-L-alanyl-gamma-D-glutamyl-meso-2,6-diaminopimelate + D-Alanyl-D-alanine <=> ADP + Orthophosphate + UDP-N-acetylmuramoyl-L-alanyl-D-glutamyl-6-carboxy-L-lysyl-D-alanyl-D-alanine (R04617, EC 6.3.2.10). Catalysed by UDP-N-acetylmuramoyl-tripeptide--D-alanyl-D-alanine ligase: OYT95_33375.
  UDP-N-acetylmuramoyl-L-alanyl-D-glutamyl-6-carboxy-L-lysyl-D-alanyl-D-alanine <=> Undecaprenyl-diphospho-N-acetylmuramoyl-L-alanyl-D-glutamyl-meso-2,6-diaminopimeloyl-D-alanyl-D-alanine. UDP-N-acetylmuramoyl-L-alanyl-D-glutamyl-6-carboxy-L-lysyl-D-alanyl-D-alanine + di-trans,poly-cis-Undecaprenyl phosphate <=> UMP + Undecaprenyl-diphospho-N-acetylmuramoyl-L-alanyl-D-glutamyl-meso-2,6-diaminopimeloyl-D-alanyl-D-alanine (R05630, EC 2.7.8.13). Catalysed by phospho-N-acetylmuramoyl-pentapeptide-transferase: mraY (OYT95_33380).
  Undecaprenyl-diphospho-N-acetylmuramoyl-L-alanyl-D-glutamyl-meso-2,6-diaminopimeloyl-D-alanyl-D-alanine <=> Undecaprenyl-diphospho-N-acetylmuramoyl-(N-acetylglucosamine)-L-alanyl-D-glutamyl-meso-2,6-diaminopimeloyl-D-alanyl-D-alanine. Undecaprenyl-diphospho-N-acetylmuramoyl-L-alanyl-D-glutamyl-meso-2,6-diaminopimeloyl-D-alanyl-D-alanine + UDP-N-acetyl-alpha-D-glucosamine <=> Undecaprenyl-diphospho-N-acetylmuramoyl-(N-acetylglucosamine)-L-alanyl-D-glutamyl-meso-2,6-diaminopimeloyl-D-alanyl-D-alanine + UDP (R05032, EC 2.4.1.227). Catalysed by UDP-N-acetylglucosamine--N-acetylmuramyl-(pentapeptide) pyrophosphoryl-undecaprenol N-acetylglucosamine transferase: murG (OYT95_33395).
  UDP-glucose <=> D-Glucose 1-phosphate. UDP-glucose + H2O <=> UMP + D-Glucose 1-phosphate (R00287, EC 3.6.1.9). Catalysed by nucleoside triphosphate diphosphatase: OYT95_07855.
  Cellobiose <=> D-Glucose. Cellobiose + H2O <=> 2 D-Glucose (R00306, EC 3.2.1.21). Catalysed by beta-glucosidase: OYT95_24050.
  Cellodextrin <=> Cellobiose. Cellodextrin + (n-2) H2O <=> (n-2) D-Glucose + Cellobiose (R02887, EC 3.2.1.21). Catalysed by beta-glucosidase: OYT95_24050.
  beta-D-Glucoside <=> D-Glucose. beta-D-Glucoside + H2O <=> D-Glucose + ROH (R03527, EC 3.2.1.21). Catalysed by beta-glucosidase: OYT95_24050.
  D-Glucuronolactone <=> D-Glucarate. D-Glucuronolactone + NAD+ + 2 H2O <=> D-Glucarate + NADH + H+ (R02957, EC 1.2.1.3). Catalysed by aldehyde dehydrogenase (NAD+): OYT95_00925, OYT95_01130, OYT95_02165, OYT95_10320, OYT95_10705, OYT95_13440, OYT95_15575, OYT95_21670, OYT95_22310, OYT95_22575, OYT95_22715, OYT95_22810, OYT95_23080, OYT95_23115, OYT95_23910, OYT95_24740, OYT95_29930, OYT95_35435, OYT95_35625, OYT95_36145, OYT95_37310, OYT95_38785, OYT95_38975, OYT95_39200, OYT95_40065, OYT95_40070, OYT95_40590, OYT95_42575.
  D-Glucarate <=> 5-Dehydro-4-deoxy-D-glucarate. D-Glucarate <=> 5-Dehydro-4-deoxy-D-glucarate + H2O (R02752, EC 4.2.1.40). Catalysed by glucarate dehydratase: gudD (OYT95_17500), OYT95_18440.
  5-Dehydro-4-deoxy-D-glucarate <=> 2,5-Dioxopentanoate. 5-Dehydro-4-deoxy-D-glucarate <=> 2,5-Dioxopentanoate + H2O + CO2 (R02279, EC 4.2.1.41). Catalysed by 5-dehydro-4-deoxyglucarate dehydratase: OYT95_08100, OYT95_18445, kdgD (OYT95_21605).
  2,5-Dioxopentanoate <=> 2-Oxoglutarate. 2,5-Dioxopentanoate + NAD+ + H2O <=> 2-Oxoglutarate + NADH + H+ (R11768, EC 1.2.1.-). Catalysed by alpha-ketoglutaric semialdehyde dehydrogenase: OYT95_13905, OYT95_20035.
  5-Dehydro-4-deoxy-D-glucarate <=> 2-Hydroxy-3-oxopropanoate. 5-Dehydro-4-deoxy-D-glucarate <=> Pyruvate + 2-Hydroxy-3-oxopropanoate (R02754, EC 4.1.2.20). Catalysed by 2-dehydro-3-deoxyglucarate aldolase: OYT95_23775.
  D-Glucarate <=> 2-Dehydro-3-deoxy-D-glucarate. D-Glucarate <=> 2-Dehydro-3-deoxy-D-glucarate + H2O (R08056, EC 4.2.1.40). Catalysed by glucarate dehydratase: gudD, OYT95_18440.
  L-Xylulose <=> L-Xylulose 1-phosphate. ATP + L-Xylulose <=> ADP + L-Xylulose 1-phosphate (R01902, EC 2.7.1.5). Catalysed by rhamnulokinase: OYT95_16650.
  O-Succinyl-L-homoserine <=> 2-Oxobutanoate. O-Succinyl-L-homoserine + H2O <=> 2-Oxobutanoate + Succinate + Ammonia (R00999, EC 2.5.1.48). Catalysed by cystathionine gamma-synthase: OYT95_07420.
  O-Succinyl-L-homoserine <=> L-Homocysteine. O-Succinyl-L-homoserine + Hydrogen sulfide <=> L-Homocysteine + Succinate (R01288, EC 2.5.1.48, 2.5.1.-). Catalysed by cystathionine gamma-synthase: OYT95_07420; O-succinylhomoserine sulfhydrylase: OYT95_27495.
  Toluate <=> cis-1,2-Dihydroxy-4-methylcyclohexa-3,5-diene-1-carboxylate. Toluate + Oxygen + NADPH + H+ <=> cis-1,2-Dihydroxy-4-methylcyclohexa-3,5-diene-1-carboxylate + NADP+ (R05291, EC 1.14.12.-). Catalysed by benzoate/toluate 1,2-dioxygenase subunit alpha: benA; benzoate/toluate 1,2-dioxygenase subunit beta: benB; benzoate/toluate 1,2-dioxygenase reductase component: isoF, benC.
  cis-1,2-Dihydroxy-4-methylcyclohexa-3,5-diene-1-carboxylate <=> 4-Methylcatechol. cis-1,2-Dihydroxy-4-methylcyclohexa-3,5-diene-1-carboxylate + NADP+ <=> 4-Methylcatechol + CO2 + NADPH + H+ (R05293, EC 1.3.1.67). Catalysed by dihydroxycyclohexadiene carboxylate dehydrogenase: OYT95_26705.
  Indole-3-acetaldehyde <=> Indole-3-acetate. Indole-3-acetaldehyde + NAD+ + H2O <=> Indole-3-acetate + NADH + H+ (R02678, EC 1.2.1.3). Catalysed by aldehyde dehydrogenase (NAD+): OYT95_00925, OYT95_01130, OYT95_02165, OYT95_10320, OYT95_10705, OYT95_13440, OYT95_15575, OYT95_21670, OYT95_22310, OYT95_22575, OYT95_22715, OYT95_22810, OYT95_23080, OYT95_23115, OYT95_23910, OYT95_24740, OYT95_29930, OYT95_35435, OYT95_35625, OYT95_36145, OYT95_37310, OYT95_38785, OYT95_38975, OYT95_39200, OYT95_40065, OYT95_40070, OYT95_40590, OYT95_42575.
  (Indol-3-yl)acetamide <=> Indole-3-acetate. (Indol-3-yl)acetamide + H2O <=> Indole-3-acetate + Ammonia (R03096, EC 3.5.1.4). Catalysed by amidase: OYT95_06425, OYT95_12665, OYT95_14860, OYT95_17080, OYT95_20090, OYT95_24140, OYT95_32620, OYT95_34910, OYT95_36935, OYT95_38475, OYT95_43005.
  (Indol-3-yl)acetamide <=> 3-Indoleacetonitrile. (Indol-3-yl)acetamide <=> 3-Indoleacetonitrile + H2O (R04020, EC 4.2.1.84). Catalysed by nitrile hydratase subunit alpha: nthA (OYT95_36930); nitrile hydratase subunit beta: nthB (OYT95_36925).
  3-Indoleacetonitrile <=> Indole-3-acetate. 3-Indoleacetonitrile + 2 H2O <=> Indole-3-acetate + Ammonia (R03093, EC 3.5.5.1). Catalysed by nitrilase: OYT95_21360, OYT95_40635, OYT95_43740.
  Phenylacetyl-CoA <=> Phenylacetic acid. Phenylacetyl-CoA + H2O <=> Phenylacetic acid + CoA (R09840, EC 3.1.2.-). Catalysed by acyl-CoA thioesterase: paaI (OYT95_24310), paaI (OYT95_39540).
  3-Oxoadipate <=> 2-Maleylacetate. 3-Oxoadipate + NAD+ <=> 2-Maleylacetate + NADH + H+ (R02988, EC 1.3.1.32). Catalysed by maleylacetate reductase: OYT95_29420, OYT95_40680.
  3-Oxoadipate <=> 2-Maleylacetate. 3-Oxoadipate + NADP+ <=> 2-Maleylacetate + NADPH + H+ (R02989, EC 1.3.1.32). Catalysed by maleylacetate reductase: OYT95_29420, OYT95_40680.
  3,4-Dihydroxyphenylacetaldehyde <=> 3,4-Dihydroxyphenylacetate. 3,4-Dihydroxyphenylacetaldehyde + NAD+ + H2O <=> 3,4-Dihydroxyphenylacetate + NADH + H+ (R03300, EC 1.2.1.39, 1.2.1.5). Catalysed by aldehyde dehydrogenase (NAD(P)+): OYT95_30125; phenylacetaldehyde dehydrogenase: OYT95_22855, OYT95_23415, OYT95_26050.
  3,4-Dihydroxyphenylacetaldehyde <=> 3,4-Dihydroxyphenylacetate. 3,4-Dihydroxyphenylacetaldehyde + NADP+ + H2O <=> 3,4-Dihydroxyphenylacetate + NADPH + H+ (R03302, EC 1.2.1.5). Catalysed by aldehyde dehydrogenase (NAD(P)+): OYT95_30125.
  3-Hydroxyanthranilate <=> Cinnavalininate. 2 3-Hydroxyanthranilate + 4 Oxygen <=> Cinnavalininate + 2 Superoxide + 2 Hydrogen peroxide + 2 H+ (R02670, EC 1.11.1.21, 1.11.1.6). Catalysed by catalase: OYT95_06955; catalase-peroxidase: katG.
  Nicotinate D-ribonucleotide <=> Deamino-NAD+. Deamino-NAD+ + H2O <=> AMP + Nicotinate D-ribonucleotide (R03004, EC 3.6.1.22, 3.6.1.9). Catalysed by NAD+ diphosphatase: nudC (OYT95_04605), nudC (OYT95_35490); nucleoside triphosphate diphosphatase: OYT95_07855.
  Nicotinate D-ribonucleotide <=> Nicotinate D-ribonucleoside. Nicotinate D-ribonucleotide + H2O <=> Nicotinate D-ribonucleoside + Orthophosphate (R03346, EC 3.1.3.5). Catalysed by 5'-nucleotidase: OYT95_16480; 5'-nucleotidase: OYT95_27520; 5'/3'-nucleotidase: OYT95_01170.
  Nicotinate D-ribonucleoside <=> Nicotinate. Nicotinate D-ribonucleoside + Orthophosphate <=> Nicotinate + alpha-D-Ribose 1-phosphate + H+ (R02295, EC 2.4.2.1). Catalysed by purine-nucleoside phosphorylase: OYT95_05220.
  NAD+ <=> NADP+. NADPH + NAD+ + H+ <=> NADP+ + NADH + H+ (R13176, EC 7.1.1.1). Catalysed by proton-translocating NAD(P)+ transhydrogenase subunit beta: OYT95_19580.
  dGDP <=> dGTP. dGTP + Pyruvate <=> dGDP + Phosphoenolpyruvate (R01858, EC 2.7.1.40). Catalysed by pyruvate kinase: pyk.
  dGDP <=> dGMP. ATP + dGMP <=> ADP + dGDP (R02090, EC 2.7.4.8). Catalysed by guanylate kinase: gmk.
  dCDP <=> dCMP. ATP + dCMP <=> ADP + dCDP (R01665, EC 2.7.4.25). Catalysed by CMP/dCMP kinase: cmk.
  dCDP <=> dCMP. dCDP + H2O <=> dCMP + Orthophosphate (R01667, EC 3.6.1.12). Catalysed by dCTP diphosphatase: OYT95_30310.
  4-Methyl-2-oxopentanoate <=> L-Leucine. L-Leucine + H2O + NAD+ <=> 4-Methyl-2-oxopentanoate + Ammonia + NADH + H+ (R01088, EC 1.4.1.9). Catalysed by leucine dehydrogenase: OYT95_22250.
  Links Enzyme N6-(lipoyl)lysine + 4-Methyl-2-oxopentanoate and [Dihydrolipoyllysine-residue (2-methylpropanoyl)transferase] S-(3-methylbutanoyl)dihydrolipoyllysine. 4-Methyl-2-oxopentanoate + Enzyme N6-(lipoyl)lysine <=> [Dihydrolipoyllysine-residue (2-methylpropanoyl)transferase] S-(3-methylbutanoyl)dihydrolipoyllysine + CO2 (R01702, EC 1.2.4.4). Catalysed by 2-oxoisovalerate dehydrogenase E1 component subunit alpha: pdhA; 2-oxoisovalerate dehydrogenase E1 component subunit beta: OYT95_21080, OYT95_21435, OYT95_30755; 2-oxoisovalerate dehydrogenase E1 component: OYT95_21795.
  L-Alanine <=> Pyruvate. L-Alanine + NAD+ + H2O <=> Pyruvate + Ammonia + NADH + H+ (R00396, EC 1.4.1.1). Catalysed by alanine dehydrogenase: ald (OYT95_14610), ald (OYT95_19720), ald (OYT95_41180).
  L-Alanine <=> D-Alanine (R00401, EC 5.1.1.1). Catalysed by alanine racemase: alr (OYT95_05620), alr (OYT95_36180).
  (1R,6S)-1,6-Dihydroxycyclohexa-2,4-diene-1-carboxylate <=> Benzoate. Benzoate + NADPH + H+ + Oxygen <=> (1R,6S)-1,6-Dihydroxycyclohexa-2,4-diene-1-carboxylate + NADP+ (R05622, EC 1.14.12.10). Catalysed by benzoate/toluate 1,2-dioxygenase subunit alpha: benA; benzoate/toluate 1,2-dioxygenase subunit beta: benB; benzoate/toluate 1,2-dioxygenase reductase component: isoF, benC.
  2,3-Dihydroxytoluene <=> 2-Hydroxy-6-keto-2,4-heptadienoate. 2,3-Dihydroxytoluene + Oxygen <=> 2-Hydroxy-6-keto-2,4-heptadienoate (R04089, EC 1.13.11.2). Catalysed by catechol 2,3-dioxygenase: OYT95_39510.
  L-Citrulline <=> L-Arginine. L-Arginine + H2O <=> L-Citrulline + Ammonia (R00552, EC 3.5.3.6). Catalysed by arginine deiminase: arcA (OYT95_08340).
  4-Guanidinobutanamide <=> 4-Guanidinobutanoate. 4-Guanidinobutanamide + H2O <=> 4-Guanidinobutanoate + Ammonia (R03180, EC 3.5.1.4). Catalysed by amidase: OYT95_06425, OYT95_12665, OYT95_14860, OYT95_17080, OYT95_20090, OYT95_24140, OYT95_32620, OYT95_34910, OYT95_36935, OYT95_38475, OYT95_43005.
  Indole <=> L-Tryptophan. L-Serine + Indole <=> L-Tryptophan + H2O (R00674, EC 4.2.1.20). Catalysed by tryptophan synthase alpha chain: trpA.
  Pyridoxal phosphate <=> Pyridoxamine phosphate. Pyridoxamine phosphate + H2O + Oxygen <=> Pyridoxal phosphate + Ammonia + Hydrogen peroxide (R00277, EC 1.4.3.5). Catalysed by pyridoxamine 5'-phosphate oxidase: OYT95_08155, pdxH.
  D-Gluconic acid <=> D-Glucono-1,5-lactone. D-Glucono-1,5-lactone + H2O <=> D-Gluconic acid (R01519, EC 3.1.1.17). Catalysed by gluconolactonase: OYT95_36120.
  D-Gluconic acid <=> 6-Phospho-D-gluconate. ATP + D-Gluconic acid <=> ADP + 6-Phospho-D-gluconate (R01737, EC 2.7.1.12). Catalysed by gluconokinase: OYT95_21800.
  O-Phospho-L-serine <=> L-Cysteine. O-Phospho-L-serine + Hydrogen sulfide <=> L-Cysteine + Orthophosphate (R07274, EC 2.5.1.47). Catalysed by cysteine synthase: OYT95_28555.
  Tryptamine <=> Indole-3-acetaldehyde. Tryptamine + H2O + Oxygen <=> Indole-3-acetaldehyde + Ammonia + Hydrogen peroxide (R02173, EC 1.4.3.4). Catalysed by monoamine oxidase: OYT95_08020, OYT95_29940.
  Androstenedione <=> Androsta-1,4-diene-3,17-dione. Androstenedione + Acceptor <=> Androsta-1,4-diene-3,17-dione + Reduced acceptor (R09884, EC 1.3.99.4). Catalysed by 3-oxosteroid 1-dehydrogenase: kstD (OYT95_14265), OYT95_26125.
  5-Methylbarbiturate <=> 3-Oxo-3-ureidoisobutyrate. 5-Methylbarbiturate + H2O <=> 3-Oxo-3-ureidoisobutyrate (R10777, EC 3.5.2.1). Catalysed by barbiturase: OYT95_21990.
  3-Oxo-3-ureidoisobutyrate <=> Methylmalonate. 3-Oxo-3-ureidoisobutyrate + H2O <=> Methylmalonate + Urea (R10778, EC 3.5.1.95). Catalysed by ureidomalonase: OYT95_21995.
  Thymine <=> Thymidine. Thymidine + Orthophosphate <=> Thymine + 2-Deoxy-D-ribose 1-phosphate (R01570, EC 2.4.2.4). Catalysed by thymidine phosphorylase: OYT95_05265.
  dTTP <=> dTMP. dTTP + H2O <=> dTMP + Diphosphate (R11323, EC 3.6.1.9, 3.6.1.-). Catalysed by nucleoside triphosphate diphosphatase: OYT95_07855; nucleoside triphosphate pyrophosphatase: OYT95_05045.
  Thymidine <=> dTMP. dTMP + H2O <=> Thymidine + Orthophosphate (R01569, EC 3.1.3.5). Catalysed by 5'-nucleotidase: OYT95_16480; 5'-nucleotidase: OYT95_27520; 5'/3'-nucleotidase: OYT95_01170.
  Toluene <=> o-Cresol. Toluene + Oxygen + NADH + H+ <=> o-Cresol + NAD+ + H2O (R03560, EC 1.14.13.243). Catalysed by phenol/toluene 2-monooxygenase (NADH) P3/A3: isoA.
  o-Cresol <=> 2,3-Dihydroxytoluene. o-Cresol + Oxygen + NADH + H+ <=> 2,3-Dihydroxytoluene + NAD+ + H2O (R03608, EC 1.14.13.243). Catalysed by phenol/toluene 2-monooxygenase (NADH) P3/A3: isoA.
  Toluene <=> 4-Cresol. Toluene + NADH + H+ + Oxygen <=> 4-Cresol + NAD+ + H2O (R05666, EC 1.14.13.236). Catalysed by toluene monooxygenase system protein B: isoB; toluene monooxygenase system ferredoxin subunit: isoC; toluene monooxygenase system protein D: isoD; toluene monooxygenase system protein E: isoE.
  7,8-Diaminononanoate <=> 8-Amino-7-(carboxyamino)nonanoate. 7,8-Diaminononanoate + CO2 <=> 8-Amino-7-(carboxyamino)nonanoate (R12933, EC 6.3.3.3). Catalysed by dethiobiotin synthetase: bioD.
  3-Hydroxypimeloyl-CoA <=> 3-Oxopimeloyl-CoA. 3-Hydroxypimeloyl-CoA + NAD+ <=> 3-Oxopimeloyl-CoA + NADH + H+ (R05305, EC 1.1.1.35). Catalysed by 3-hydroxyacyl-CoA dehydrogenase / enoyl-CoA hydratase / 3-hydroxybutyryl-CoA epimerase: OYT95_05975, OYT95_16045.
  3-Oxopimeloyl-CoA <=> Glutaryl-CoA. 3-Oxopimeloyl-CoA + CoA <=> Glutaryl-CoA + Acetyl-CoA (R05586, EC 2.3.1.16). Catalysed by acetyl-CoA acyltransferase: OYT95_02545, OYT95_07575, OYT95_08965, OYT95_11305, OYT95_13360, OYT95_13825, OYT95_15510, OYT95_15550, OYT95_17395, OYT95_19505, OYT95_23385, OYT95_24825, OYT95_27200, OYT95_36325, OYT95_36380, OYT95_38860.
  (S)-Allantoin <=> (R)(-)-Allantoin (R03925, EC 5.1.99.3). Catalysed by allantoin racemase: OYT95_08855, OYT95_25670.
  (S)-Ureidoglycine <=> (S)-Ureidoglycolate. (S)-Ureidoglycine + H2O <=> (S)-Ureidoglycolate + Ammonia (R05554, EC 3.5.3.26). Catalysed by (S)-ureidoglycine aminohydrolase: OYT95_01620.
  Urea <=> Urea-1-carboxylate. ATP + Urea + HCO3- <=> ADP + Orthophosphate + Urea-1-carboxylate (R00774, EC 6.3.4.6). Catalysed by urea/guanidine carboxylase: OYT95_02245, uca (OYT95_28000).
  Urea-1-carboxylate <=> CO2. Urea-1-carboxylate + H2O <=> 2 CO2 + 2 Ammonia (R00005, EC 3.5.1.54). Catalysed by allophanate hydrolase: atzF (OYT95_27995).
  Urea <=> HCO3-. Urea + 2 H2O <=> HCO3- + 2 Ammonia (R13420, EC 3.5.1.5). Catalysed by urease subunit alpha: OYT95_08210; urease subunit beta: OYT95_08215; urease subunit gamma: OYT95_08220.
  ADP-glucose <=> alpha-Maltose 1-phosphate. ADP-glucose + D-Glucose 1-phosphate <=> ADP + alpha-Maltose 1-phosphate (R11530, EC 2.4.1.342). Catalysed by alpha-maltose-1-phosphate synthase: glgA (OYT95_06695).
  Starch <=> Dextrin. Starch <=> Dextrin + Maltose (R02112, EC 3.2.1.1). Catalysed by maltose alpha-D-glucosyltransferase / alpha-amylase: treS (OYT95_06355).
  Maltodextrin <=> Maltose. Maltodextrin + H2O <=> Maltose (R11262, EC 3.2.1.1). Catalysed by maltose alpha-D-glucosyltransferase / alpha-amylase: treS.
  Maltose <=> alpha,alpha-Trehalose (R01557, EC 5.4.99.16). Catalysed by maltose alpha-D-glucosyltransferase / alpha-amylase: treS.
  Maltose <=> D-Glucose. Amylose + n D-Glucose <=> n Maltose (R05196, EC 2.4.1.25). Catalysed by 4-alpha-glucanotransferase: malQ.
  4a-Hydroxytetrahydrobiopterin <=> Dihydrobiopterin. 4a-Hydroxytetrahydrobiopterin <=> Dihydrobiopterin + H2O (R04734, EC 4.2.1.96). Catalysed by 4a-hydroxytetrahydrobiopterin dehydratase: OYT95_06995.
  Naringenin <=> Naringenin 7-O-beta-D-glucoside. Naringenin 7-O-beta-D-glucoside + H2O <=> Naringenin + beta-D-Glucose (R13081, EC 3.2.1.21). Catalysed by beta-glucosidase: OYT95_24050.
  Tyramine <=> 4-Hydroxyphenylacetaldehyde. Tyramine + H2O + Oxygen <=> 4-Hydroxyphenylacetaldehyde + Ammonia + Hydrogen peroxide (R02382, EC 1.4.3.21, 1.4.3.4). Catalysed by monoamine oxidase: OYT95_08020, OYT95_29940; primary-amine oxidase: OYT95_08640, OYT95_24475, OYT95_25505.
  1,3-Diaminopropane <=> 3-Aminopropanal. 1,3-Diaminopropane + Oxygen + H2O <=> 3-Aminopropanal + Ammonia + Hydrogen peroxide (R03139, EC 1.4.3.21). Catalysed by primary-amine oxidase: OYT95_08640, OYT95_24475, OYT95_25505.
  Ectoine <=> 5-Hydroxyectoine. Ectoine + 2-Oxoglutarate + Oxygen <=> 5-Hydroxyectoine + Succinate + CO2 (R08050, EC 1.14.11.55). Catalysed by ectoine hydroxylase: thpD (OYT95_11965), thpD (OYT95_13955).
  (S)-4-Hydroxymandelonitrile <=> Dhurrin. Dhurrin + H2O <=> (S)-4-Hydroxymandelonitrile + beta-D-Glucose (R10035, EC 3.2.1.21). Catalysed by beta-glucosidase: OYT95_24050.
  Reduced FMN <=> FMN. Reduced FMN + NADP+ <=> FMN + NADPH + H+ (R05706, EC 1.5.1.38). Catalysed by FMN reductase: OYT95_23355, OYT95_30010.
  Reduced FMN <=> Dimethylbenzimidazole. Reduced FMN + Oxygen <=> Dimethylbenzimidazole + D-Erythrose 4-phosphate + H2O (R09083, EC 1.13.11.79). Catalysed by 5,6-dimethylbenzimidazole synthase: bluB (OYT95_04365).
  Formaldehyde <=> Formate. Formaldehyde + NAD+ + H2O <=> Formate + NADH + H+ (R00604, EC 1.2.1.46). Catalysed by glutathione-independent formaldehyde dehydrogenase: OYT95_18240.
  Formaldehyde <=> Formate. 2 Formaldehyde + H2O <=> Formate + Methanol (R00614, EC 1.2.98.1). Catalysed by formaldehyde dismutase / methanol dehydrogenase: mdo (OYT95_06275).
  S-(Hydroxymethyl)glutathione <=> S-Formylglutathione. S-(Hydroxymethyl)glutathione + NAD+ <=> S-Formylglutathione + NADH + H+ (R06983, EC 1.1.1.284). Catalysed by S-(hydroxymethyl)glutathione dehydrogenase / alcohol dehydrogenase: OYT95_15570, OYT95_32805, OYT95_38980.
  D-Galacturonate <=> D-Galactaro-1,5-lactone. D-Galacturonate + NAD+ <=> D-Galactaro-1,5-lactone + NADH + H+ (R10841, EC 1.1.1.203). Catalysed by uronate dehydrogenase: OYT95_08110.
  Ureidoacrylate <=> Aminoacrylate. Ureidoacrylate + H2O <=> Aminoacrylate + Carbamate (R09980, EC 3.5.1.110). Catalysed by ureidoacrylate peracid hydrolase: OYT95_35000.
  Dopamine <=> 3,4-Dihydroxyphenylacetaldehyde. Dopamine + H2O + Oxygen <=> 3,4-Dihydroxyphenylacetaldehyde + Ammonia + Hydrogen peroxide (R04300, EC 1.4.3.21, 1.4.3.4). Catalysed by monoamine oxidase: OYT95_08020, OYT95_29940; primary-amine oxidase: OYT95_08640, OYT95_24475, OYT95_25505.
  3-Methoxytyramine <=> 3-Methoxy-4-hydroxyphenylacetaldehyde. 3-Methoxytyramine + H2O + Oxygen <=> 3-Methoxy-4-hydroxyphenylacetaldehyde + Hydrogen peroxide + Ammonia (R04890, EC 1.4.3.4). Catalysed by monoamine oxidase: OYT95_08020, OYT95_29940.
  3-Methoxy-4-hydroxyphenylacetaldehyde <=> Homovanillate. 3-Methoxy-4-hydroxyphenylacetaldehyde + NAD+ + H2O <=> Homovanillate + NADH + H+ (R04888, EC 1.2.1.5). Catalysed by aldehyde dehydrogenase (NAD(P)+): OYT95_30125.
  3-Methoxy-4-hydroxyphenylacetaldehyde <=> Homovanillate. 3-Methoxy-4-hydroxyphenylacetaldehyde + NADP+ + H2O <=> Homovanillate + NADPH + H+ (R04889, EC 1.2.1.5). Catalysed by aldehyde dehydrogenase (NAD(P)+): OYT95_30125.
  Propanoate <=> Propanoyl-CoA. ATP + Propanoate + CoA <=> ADP + Orthophosphate + Propanoyl-CoA (R00920, EC 6.2.1.13). Catalysed by acetate---CoA ligase (ADP-forming): OYT95_01970, OYT95_20775, OYT95_35605.
  Propanoate <=> Propanoyl-CoA. ATP + Propanoate + CoA <=> AMP + Diphosphate + Propanoyl-CoA (R00925, EC 6.2.1.1, 6.2.1.17). Catalysed by acetyl-CoA synthetase: OYT95_03585, acs, OYT95_21540, OYT95_22315, OYT95_22600, OYT95_24800, OYT95_30540, OYT95_39255; propionyl-CoA synthetase: OYT95_11590, OYT95_38580.
  Propanoate <=> Propanoyl-CoA. Acetyl-CoA + Propanoate <=> Acetate + Propanoyl-CoA (R00928, EC 2.8.3.1). Catalysed by propionate CoA-transferase: OYT95_01420, OYT95_01465, OYT95_26550.
  Propanoate <=> Propanoyl phosphate. ATP + Propanoate <=> ADP + Propanoyl phosphate (R01353, EC 2.7.2.1). Catalysed by acetate kinase: OYT95_27700.
  D-Tagatose 6-phosphate <=> D-Tagatose 1,6-bisphosphate. D-Tagatose 6-phosphate + ATP <=> D-Tagatose 1,6-bisphosphate + ADP (R03236, EC 2.7.1.11). Catalysed by ATP-dependent phosphofructokinase / diphosphate-dependent phosphofructokinase: OYT95_04095.
  myo-Inositol 4-phosphate <=> myo-Inositol. myo-Inositol 4-phosphate + H2O <=> myo-Inositol + Orthophosphate (R01186, EC 3.1.3.25). Catalysed by myo-inositol-1(or 4)-monophosphatase: OYT95_33740.
  Glycerone <=> Glycerone phosphate. Phosphoenolpyruvate + Glycerone <=> Pyruvate + Glycerone phosphate (R01012, EC 2.7.1.121). Catalysed by phosphoenolpyruvate---glycerone phosphotransferase subunit DhaL: dhaL (OYT95_41735).
  N-Carbamoylputrescine <=> Putrescine. N-Carbamoylputrescine + H2O <=> Putrescine + CO2 + Ammonia (R01152, EC 3.5.1.53). Catalysed by N-carbamoylputrescine amidase: OYT95_08665.
  4-Aminobutyraldehyde <=> 4-Aminobutanoate. 4-Aminobutyraldehyde + NADP+ + H2O <=> 4-Aminobutanoate + NADPH + H+ (R01986, EC 1.2.1.3). Catalysed by aldehyde dehydrogenase (NAD+): OYT95_00925, OYT95_01130, OYT95_02165, OYT95_10320, OYT95_10705, OYT95_13440, OYT95_15575, OYT95_21670, OYT95_22310, OYT95_22575, OYT95_22715, OYT95_22810, OYT95_23080, OYT95_23115, OYT95_23910, OYT95_24740, OYT95_29930, OYT95_35435, OYT95_35625, OYT95_36145, OYT95_37310, OYT95_38785, OYT95_38975, OYT95_39200, OYT95_40065, OYT95_40070, OYT95_40590, OYT95_42575.
  4-Aminobutyraldehyde <=> 4-Aminobutanoate. 4-Aminobutyraldehyde + NAD+ + H2O <=> 4-Aminobutanoate + NADH + H+ (R02549, EC 1.2.1.19, 1.2.1.3). Catalysed by aldehyde dehydrogenase (NAD+): OYT95_00925, OYT95_01130, OYT95_02165, OYT95_10320, OYT95_10705, OYT95_13440, OYT95_15575, OYT95_21670, OYT95_22310, OYT95_22575, OYT95_22715, OYT95_22810, OYT95_23080, OYT95_23115, OYT95_23910, OYT95_24740, OYT95_29930, OYT95_35435, OYT95_35625, OYT95_36145, OYT95_37310, OYT95_38785, OYT95_38975, OYT95_39200, OYT95_40065, OYT95_40070, OYT95_40590, OYT95_42575; aminobutyraldehyde dehydrogenase: OYT95_21910, OYT95_41150.
  N-Methylputrescine <=> 1-Methylpyrrolinium. N-Methylputrescine + Oxygen + H+ <=> 1-Methylpyrrolinium + Hydrogen peroxide + Ammonia (R04027, EC 1.4.3.21). Catalysed by primary-amine oxidase: OYT95_08640, OYT95_24475, OYT95_25505.
  Putrescine <=> 4-Aminobutyraldehyde. Putrescine + Pyruvate <=> 4-Aminobutyraldehyde + L-Alanine (R08714, EC 2.6.1.113). Catalysed by putrescine---pyruvate transaminase: OYT95_02845.
  L-Noradrenaline <=> 3,4-Dihydroxymandelaldehyde. L-Noradrenaline + H2O + Oxygen <=> 3,4-Dihydroxymandelaldehyde + Ammonia + Hydrogen peroxide (R02532, EC 1.4.3.4). Catalysed by monoamine oxidase: OYT95_08020, OYT95_29940.
  3,4-Dihydroxymandelaldehyde <=> L-Adrenaline. L-Adrenaline + H2O + Oxygen <=> 3,4-Dihydroxymandelaldehyde + Methylamine + Hydrogen peroxide (R02919, EC 1.4.3.4). Catalysed by monoamine oxidase: OYT95_08020, OYT95_29940.
  L-Metanephrine <=> 3-Methoxy-4-hydroxyphenylglycolaldehyde. L-Metanephrine + H2O + Oxygen <=> 3-Methoxy-4-hydroxyphenylglycolaldehyde + Hydrogen peroxide + Methylamine (R04894, EC 1.4.3.4). Catalysed by monoamine oxidase: OYT95_08020, OYT95_29940.
  3-Methoxy-4-hydroxyphenylglycolaldehyde <=> 3-Methoxy-4-hydroxymandelate. 3-Methoxy-4-hydroxyphenylglycolaldehyde + NAD+ + H2O <=> 3-Methoxy-4-hydroxymandelate + NADH + H+ (R04891, EC 1.2.1.5). Catalysed by aldehyde dehydrogenase (NAD(P)+): OYT95_30125.
  3-Methoxy-4-hydroxyphenylglycolaldehyde <=> 3-Methoxy-4-hydroxymandelate. 3-Methoxy-4-hydroxyphenylglycolaldehyde + NADP+ + H2O <=> 3-Methoxy-4-hydroxymandelate + NADPH + H+ (R04892, EC 1.2.1.5). Catalysed by aldehyde dehydrogenase (NAD(P)+): OYT95_30125.
  3,4-Dihydroxymandelaldehyde <=> 3,4-Dihydroxyphenylethyleneglycol. 3,4-Dihydroxyphenylethyleneglycol + NAD+ <=> 3,4-Dihydroxymandelaldehyde + NADH + H+ (R04880, EC 1.1.1.1). Catalysed by alcohol dehydrogenase: OYT95_37375; S-(hydroxymethyl)glutathione dehydrogenase / alcohol dehydrogenase: OYT95_15570, OYT95_32805, OYT95_38980; alcohol dehydrogenase, propanol-preferring: OYT95_12900, OYT95_27925.
  3,4-Dihydroxymandelaldehyde <=> 3,4-Dihydroxymandelate. 3,4-Dihydroxymandelaldehyde + NAD+ + H2O <=> 3,4-Dihydroxymandelate + NADH + H+ (R04882, EC 1.2.1.5). Catalysed by aldehyde dehydrogenase (NAD(P)+): OYT95_30125.
  3,4-Dihydroxymandelaldehyde <=> 3,4-Dihydroxymandelate. 3,4-Dihydroxymandelaldehyde + NADP+ + H2O <=> 3,4-Dihydroxymandelate + NADPH + H+ (R04883, EC 1.2.1.5). Catalysed by aldehyde dehydrogenase (NAD(P)+): OYT95_30125.
  L-Normetanephrine <=> 3-Methoxy-4-hydroxyphenylglycolaldehyde. L-Normetanephrine + H2O + Oxygen <=> 3-Methoxy-4-hydroxyphenylglycolaldehyde + Ammonia + Hydrogen peroxide (R04893, EC 1.4.3.4). Catalysed by monoamine oxidase: OYT95_08020, OYT95_29940.
  Creatinine <=> N-Methylhydantoin. Creatinine + H2O <=> N-Methylhydantoin + Ammonia (R02922, EC 3.5.4.21). Catalysed by cytosine/creatinine deaminase: OYT95_24145; cytosine/creatinine deaminase: OYT95_10865.
  N-Methylhydantoin <=> N-Carbamoylsarcosine. ATP + N-Methylhydantoin + 2 H2O <=> ADP + Orthophosphate + N-Carbamoylsarcosine (R03187, EC 3.5.2.14). Catalysed by N-methylhydantoinase A: OYT95_22555, OYT95_22825, OYT95_36635; N-methylhydantoinase B: OYT95_22560, OYT95_22820, OYT95_36630.
  L-Glutamate 5-semialdehyde <=> L-Glutamate. L-Glutamate 5-semialdehyde + NAD+ + H2O <=> L-Glutamate + NADH + H+ (R00245, EC 1.2.1.88). Catalysed by 1-pyrroline-5-carboxylate dehydrogenase: pruA.
  3'-Phosphoadenylyl sulfate <=> Adenylyl sulfate. 3'-Phosphoadenylyl sulfate + H2O <=> Adenylyl sulfate + Orthophosphate (R00508, EC 3.1.3.7). Catalysed by 3'(2'), 5'-bisphosphate nucleotidase: OYT95_31060; bifunctional oligoribonuclease and PAP phosphatase NrnA: OYT95_03320.
  Parapyruvate <=> Pyruvate. Parapyruvate <=> 2 Pyruvate (R00008, EC 4.1.3.17). Catalysed by 4-hydroxy-4-methyl-2-oxoglutarate aldolase: OYT95_18015, OYT95_21855.
  sn-Glycerol 3-phosphate <=> Glycerone phosphate. sn-Glycerol 3-phosphate + NAD+ <=> Glycerone phosphate + NADH + H+ (R00842, EC 1.1.1.94). Catalysed by glycerol-3-phosphate dehydrogenase (NAD(P)+): OYT95_03965.
  sn-Glycerol 3-phosphate <=> Glycerone phosphate. sn-Glycerol 3-phosphate + NADP+ <=> Glycerone phosphate + NADPH + H+ (R00844, EC 1.1.1.94). Catalysed by glycerol-3-phosphate dehydrogenase (NAD(P)+): OYT95_03965.
  sn-Glycerol 3-phosphate <=> Glycerol. ATP + Glycerol <=> ADP + sn-Glycerol 3-phosphate (R00847, EC 2.7.1.30). Catalysed by glycerol kinase: glpK (OYT95_05185).
  Acylglycerone phosphate <=> O-Alkylglycerone phosphate. Acylglycerone phosphate + Long-chain alcohol <=> O-Alkylglycerone phosphate + Long-chain acid anion (R04311, EC 2.5.1.26). Catalysed by alkyldihydroxyacetonephosphate synthase: OYT95_11175.
  Ethanolamine <=> Acetaldehyde. Ethanolamine <=> Acetaldehyde + Ammonia (R00749, EC 4.3.1.7). Catalysed by ethanolamine ammonia-lyase small subunit: eutC (OYT95_06115).
  CDP-diacylglycerol <=> Phosphatidylglycerophosphate. CDP-diacylglycerol + sn-Glycerol 3-phosphate <=> CMP + Phosphatidylglycerophosphate (R01801, EC 2.7.8.5). Catalysed by CDP-diacylglycerol---glycerol-3-phosphate 3-phosphatidyltransferase: pgsA (OYT95_03060).
  D-Glucose 6-phosphate <=> D-Glucose. ATP + D-Glucose <=> ADP + D-Glucose 6-phosphate (R00299, EC 2.7.1.2). Catalysed by glucokinase: OYT95_10690, OYT95_33255.
  D-Glucose 6-phosphate <=> D-Fructose 6-phosphate (R00771, EC 5.3.1.9). Catalysed by glucose-6-phosphate isomerase: pgi.
  D-Ornithine <=> D-Arginine. D-Arginine + H2O <=> D-Ornithine + Urea (R02458, EC 3.5.3.10). Catalysed by guanidinobutyrase / D-arginase: speB (OYT95_10060), speB (OYT95_19860).
  Glutathione <=> Cys-Gly. Glutathione + H2O <=> Cys-Gly + L-Glutamate (R00494, EC 3.4.19.13). Catalysed by gamma-glutamyltranspeptidase / glutathione hydrolase: OYT95_15005, ggt (OYT95_15900), OYT95_41495.
